Purine metabolism in Roseiflexus castenholzii (strain DSM 13941 / HLO8)
Subsystem of Path2Models BMID000000141370, a genome-scale metabolic model of Roseiflexus castenholzii (strain DSM 13941 / HLO8). It holds 88 reactions and 105 genes.
The model assigns no subsystems; reactions are grouped by the KEGG pathway of their KEGG reaction, so a group may be only a fragment of its pathway. Arrows are two-way because the pipeline did not curate directions.

reaction | equation | compartment | EC | gene rule | PMID
ATP:pyruvate 2-O-phosphotransferase | pyruvate + ATP <=> H(+) + ADP + phosphoenolpyruvate | intracellular | 2.7.1.40 | Rcas_1692 or Rcas_0034 or MetaCyc_GH89_1712_MONOMER | -
GTP:pyruvate 2-O-phosphotransferase | H(+) + pyruvate + GTP <=> H(+) + GDP(2-) + phosphoenolpyruvate | intracellular | 2.7.1.40 | Rcas_1692 or Rcas_0034 | -
2'-Deoxyguanosine 5'-diphosphate:oxidized-thioredoxin 2'-oxidoreductase | thioredoxin + GDP(2-) <=> thioredoxin disulfide + H2O + dGDP | intracellular | 1.17.4.1 | Rcas_0124 or Rcas_3780 or MetaCyc_GH89_3826_MONOMER | -
ATP:dGMP phosphotransferase | dGDP + ADP <=> ATP + dGMP(2-) | intracellular | 2.7.4.12, 2.7.4.8 | Rcas_4286 | -
2'-Deoxyguanosine 5'-monophosphate phosphohydrolase | H2O + dGMP(2-) <=> 2'-deoxyguanosine + phosphate | intracellular | 3.1.3.2, 3.1.3.31, 3.1.3.5, 3.1.3.6, 3.6.1.11 | Rcas_1226 | -
Deoxyguanosine:orthophosphate ribosyltransferase | guanine + 2-deoxy-alpha-D-ribose 1-phosphate(2-) <=> 2'-deoxyguanosine + phosphate | intracellular | 2.4.2.1, 2.4.2.4 | Rcas_1655 | -
dGTP triphosphohydrolase | H2O + dGTP(3-) <=> H(+) + triphosphate(4-) + 2'-deoxyguanosine | intracellular | 3.1.5.1 | Rcas_0255 | -
ATP:deoxyguanosine 5'-phosphotransferase | H(+) + dGMP(2-) + ADP <=> ATP + 2'-deoxyguanosine | intracellular | 2.7.1.113, 2.7.1.74 | Rcas_1226 | -
2'-Deoxyguanosine 5'-triphosphate diphosphohydrolase | H2O + dGTP(3-) <=> H(+) + diphosphate(3-) + dGMP(2-) | intracellular | 3.5.4.25, 3.6.1.-, 3.6.1.19, 3.6.1.23, 3.6.1.55, 3.6.1.56 | Rcas_4061 | -
5-phosphoribosylamine:diphosphate phospho-alpha-D-ribosyltransferase (glutamate-amidating) | H2O + L-glutamine zwitterion + 5-phosphoribosyl diphosphate <=> diphosphate(3-) + 5-phosphonato-D-ribosylaminium(1-) + L-glutamate | intracellular | 2.4.2.14 | Rcas_1511 or MetaCyc_GH89_1531_MONOMER | -
Xanthosine-5'-phosphate:L-glutamine amido-ligase (AMP-forming) | H2O + 5'-xanthylate(2-) + ATP + L-glutamine zwitterion <=> 2 H(+) + diphosphate(3-) + GMP(3-) + AMP + L-glutamate | intracellular | 6.3.4.1, 6.3.5.2 | Rcas_1739 or MetaCyc_GH89_1503_MONOMER or MetaCyc_GH89_1761_MONOMER | -
5'-Phosphoribosylformylglycinamide:L-glutamine amido-ligase (ADP-forming) | H2O + ATP + L-glutamine zwitterion + N(2)-formyl-N(1)-(5-phospho-D-ribosyl)glycinamide(2-) <=> H(+) + 2-(Formamido)-N1-(5-prime-phosphoribosyl)acetamidine + ADP + L-glutamate + phosphate | intracellular | 6.3.5.3 | Rcas_1795 or Rcas_3277 or MetaCyc_GH89_1817_MONOMER or MetaCyc_GH89_3319_MONOMER | -
2-(Formamido)-N1-(5-phosphoribosyl)acetamidine cyclo-ligase (ADP-forming) | H(+) + ATP + 2-(Formamido)-N1-(5-prime-phosphoribosyl)acetamidine <=> H(+) + 5-amino-1-(5-phosphonato-D-ribosyl)imidazol-3-ium + ADP + phosphate | intracellular | 6.3.3.1 | Rcas_1844 or MetaCyc_GH89_1866_MONOMER | -
5-amino-1-(5-phospho-D-ribosyl)imidazole:carbon-dioxide ligase (ADP-forming) | 2 H(+) + 5-carboxylatoamino-1-(5-O-phosphonato-D-ribosyl)imidazole(3-) + ADP + phosphate <=> ATP + 5-amino-1-(5-phosphonato-D-ribosyl)imidazol-3-ium + bicarbonate | intracellular | 6.3.4.18 | Rcas_2525 or MetaCyc_GH89_2551_MONOMER | -
1-(5-phospho-D-ribosyl)-5-amino-4-imidazolecarboxylate carboxy-lyase | 2 H(+) + 5-amino-1-(5-phosphonato-D-ribosyl)imidazole-4-carboxylate <=> CO(2) + 5-amino-1-(5-phosphonato-D-ribosyl)imidazol-3-ium | intracellular | 4.1.1.21 | MetaCyc_GH89_2550_MONOMER or MetaCyc_GH89_2551_MONOMER | -
ATP:carbamate phosphotransferase | 2 H(+) + carbamoyl phosphate(2-) + ADP <=> CO(2) + NH4(+) + ATP | intracellular | 2.7.2.2 | - | -
Deoxyadenosine aminohydrolase | H(+) + H2O + 2'-deoxyadenosine <=> NH4(+) + 2'-deoxyinosine | intracellular | 3.5.4.17, 3.5.4.4 | Rcas_2430 or MetaCyc_GH89_2455_MONOMER or MetaCyc_GH89_3409_MONOMER | -
Deoxyinosine:orthophosphate ribosyltransferase | hypoxanthine + 2-deoxy-alpha-D-ribose 1-phosphate(2-) <=> phosphate + 2'-deoxyinosine | intracellular | 2.4.2.1, 2.4.2.4 | Rcas_1655 | -
Adenosine aminohydrolase | H(+) + H2O + adenosine <=> NH4(+) + inosine | intracellular | 3.5.4.4 | Rcas_2430 or MetaCyc_GH89_2455_MONOMER or MetaCyc_GH89_3409_MONOMER | -
Inosine 5'-monophosphate phosphohydrolase | inosine + phosphate <=> IMP(2-) + H2O | intracellular | 3.1.3.1, 3.1.3.31, 3.1.3.5 | Rcas_1226 | -
IMP:L-aspartate ligase (GDP-forming) | H(+) + IMP(2-) + L-aspartate(1-) + GTP <=> 2 H(+) + GDP(2-) + N(6)-(1,2-dicarboxylatoethyl)-AMP(4-) + phosphate | intracellular | 6.3.4.4 | Rcas_0444 or MetaCyc_GH89_451_MONOMER | -
N6-(1,2-dicarboxyethyl)AMP AMP-lyase (fumarate-forming) | AMP + fumarate(2-) <=> N(6)-(1,2-dicarboxylatoethyl)-AMP(4-) | intracellular | 4.3.2.2 | Rcas_4199 or MetaCyc_GH89_4254_MONOMER | -
ATP:GMP phosphotransferase | H(+) + GMP(3-) + ATP <=> GDP(2-) + ADP | intracellular | 2.7.4.8 | Rcas_4286 or MetaCyc_GH89_4341_MONOMER | -
polyribonucleotide:phosphate guanylyltransferase | A 3'-phosphopolynucleotide + phosphate <=> GDP(2-) + A 3'-phosphopolynucleotide | intracellular | 2.7.7.8 | Rcas_3588 | -
polyribonucleotide:phosphate adenylyltransferase | A 3'-phosphopolynucleotide + phosphate <=> A 3'-phosphopolynucleotide + ADP | intracellular | 2.7.7.8 | Rcas_3588 | -
ATP:polynucleotide adenylyltransferase | ATP + A 3'-phosphopolynucleotide <=> diphosphate(3-) + A 3'-phosphopolynucleotide | intracellular | 2.7.7.19, 2.7.7.48, 2.7.7.6 | Rcas_1597 or Rcas_1598 or Rcas_3999 | -
GTP:RNA guanylyltransferase (DNA-directed) | A 3'-phosphopolynucleotide + GTP <=> diphosphate(3-) + A 3'-phosphopolynucleotide | intracellular | 2.7.7.48, 2.7.7.6 | Rcas_1597 or Rcas_1598 or Rcas_3999 | -
ATP diphosphate-lyase (cyclizing; 3',5'-cyclic-AMP-forming) | ATP <=> diphosphate(3-) + 3',5'-cyclic AMP(1-) | intracellular | 4.6.1.1 | Rcas_2253 or MetaCyc_GH89_2278_MONOMER | -
Deoxyadenosine 5'-triphosphate:DNA deoxynucleotidyltransferase (DNA-directed) | diphosphate(3-) + DNA <=> dATP + DNA | intracellular | 2.7.7.7 | Rcas_0198 or Rcas_0749 or Rcas_1512 or Rcas_1545 or Rcas_2293 or Rcas_3192 or Rcas_3933 or Rcas_4275 | -
ATP:dADP phosphotransferase | ATP + dADP <=> dATP + ADP | intracellular | 2.7.4.6 | Rcas_0034 or Rcas_1692 or MetaCyc_GH89_35_MONOMER | -
dATP:pyruvate 2-O-phosphotransferase | pyruvate + dATP <=> H(+) + dADP + phosphoenolpyruvate | intracellular | 2.7.1.40 | Rcas_1692 or Rcas_0034 | -
2'-Deoxyadenosine 5'-diphosphate:oxidized-thioredoxin 2'-oxidoreductase | thioredoxin + ADP <=> thioredoxin disulfide + H2O + dADP | intracellular | 1.17.4.1 | Rcas_0124 or Rcas_3780 | -
ATP:dAMP phosphotransferase | dADP + ADP <=> ATP + dAMP | intracellular | 2.7.4.11, 2.7.4.3 | Rcas_3396 or Rcas_4005 | -
2'-Deoxyadenosine 5'-monophosphate phosphohydrolase | H2O + dAMP <=> 2'-deoxyadenosine + phosphate | intracellular | 3.1.3.5 | Rcas_1226 | -
Deoxyadenosine:orthophosphate ribosyltransferase | adenine + 2-deoxy-alpha-D-ribose 1-phosphate(2-) <=> 2'-deoxyadenosine + phosphate | intracellular | 2.4.2.1, 2.4.2.4 | Rcas_1655 | -
ATP:deoxyadenosine 5'-phosphotransferase | H(+) + dAMP + ADP <=> ATP + 2'-deoxyadenosine | intracellular | 2.7.1.74, 2.7.1.76 | Rcas_1226 | -
dGTP:pyruvate 2-O-phosphotransferase | pyruvate + dGTP(3-) <=> H(+) + dGDP + phosphoenolpyruvate | intracellular | 2.7.1.40 | Rcas_1692 or Rcas_0034 | -
ATP:dGDP phosphotransferase | H(+) + ATP + dGDP <=> dGTP(3-) + ADP | intracellular | 2.7.4.6 | Rcas_0034 or Rcas_1692 or MetaCyc_GH89_35_MONOMER | -
Deoxyguanosine 5'-triphosphate:DNA deoxynucleotidyltransferase (DNA-directed) | diphosphate(3-) + DNA <=> dGTP(3-) + DNA | intracellular | 2.7.7.7 | Rcas_0198 or Rcas_0749 or Rcas_1512 or Rcas_1545 or Rcas_2293 or Rcas_3192 or Rcas_3933 or Rcas_4275 | -
AMP:diphosphate phospho-D-ribosyltransferase | adenine + 5-phosphoribosyl diphosphate <=> diphosphate(3-) + AMP | intracellular | 2.4.2.7, 2.4.2.8 | Rcas_0332 or MetaCyc_GH89_338_MONOMER | -
Xanthosine-5'-phosphate:ammonia ligase (AMP-forming) | 2 H(+) + diphosphate(3-) + GMP(3-) + AMP <=> NH4(+) + 5'-xanthylate(2-) + ATP | intracellular | 6.3.4.1, 6.3.5.2 | Rcas_1739 or MetaCyc_GH89_1761_MONOMER | -
IMP:NAD+ oxidoreductase | H(+) + NADH(2-) + 5'-xanthylate(2-) <=> IMP(2-) + H2O + NAD(+) | intracellular | 1.1.1.205 | Rcas_0207 or MetaCyc_GH89_212_MONOMER | -
IMP:diphosphate phospho-D-ribosyltransferase | hypoxanthine + 5-phosphoribosyl diphosphate <=> diphosphate(3-) + IMP(2-) | intracellular | 2.4.2.8 | Rcas_0865 or MetaCyc_GH89_875_MONOMER | -
Inosine 5'-triphosphate pyrophosphohydrolase | H2O + ITP(3-) <=> H(+) + diphosphate(3-) + IMP(2-) | intracellular | 3.6.1.-, 3.6.1.19, 3.6.1.8 | Rcas_4061 | -
IMP 1,2-hydrolase (decyclizing) | IMP(2-) + H2O <=> 5-formamido-1-(5-phospho-D-ribosyl)imidazole-4-carboxamide(2-) | intracellular | 2.1.2.3, 3.5.4.10 | Rcas_4336 or MetaCyc_GH89_4393_MONOMER | -
10-Formyltetrahydrofolate:5'-phosphoribosyl-5-amino-4-imidazolecarboxamide formyltransferase | 10-formyltetrahydrofolate(2-) + 5-amino-1-(5-phospho-D-ribosyl)imidazole-4-carboxamide(2-) <=> 5-formamido-1-(5-phospho-D-ribosyl)imidazole-4-carboxamide(2-) + (6S)-5,6,7,8-tetrahydrofolate | intracellular | 2.1.2.3 | Rcas_4336 or Rcas_0522 or Rcas_3176 or MetaCyc_GH89_4393_MONOMER | -
5-formaminoimidazole-4-carboxamide-1-beta-D-ribofuranosyl 5'-monophosphate synthetase | ATP + 5-amino-1-(5-phospho-D-ribosyl)imidazole-4-carboxamide(2-) + formate <=> 5-formamido-1-(5-phospho-D-ribosyl)imidazole-4-carboxamide(2-) + ADP + phosphate | intracellular | 6.3.4.- | Rcas_4336 | -
10-Formyltetrahydrofolate:5'-phosphoribosylglycinamide formyltransferase | H(+) + N(2)-formyl-N(1)-(5-phospho-D-ribosyl)glycinamide(2-) + (6S)-5,6,7,8-tetrahydrofolate <=> 10-formyltetrahydrofolate(2-) + N(1)-(5-phospho-D-ribosyl)glycinamide(1-) | intracellular | 2.1.2.2 | Rcas_3176 or Rcas_0522 or Rcas_4336 or MetaCyc_GH89_3218_MONOMER | -
5-Phospho-D-ribosylamine:glycine ligase (ADP-forming) | H(+) + N(1)-(5-phospho-D-ribosyl)glycinamide(1-) + ADP + phosphate <=> glycine + ATP + 5-phosphonato-D-ribosylaminium(1-) | intracellular | 6.3.4.13 | Rcas_0551 or Rcas_3175 or MetaCyc_GH89_558_MONOMER or MetaCyc_GH89_3217_MONOMER | -
5'-Inosinate phosphoribohydrolase | hypoxanthine + D-ribose 5-phosphate <=> IMP(2-) + H2O | intracellular | 3.2.2.12 | Rcas_0865 | -
XMP:pyrophosphate phosphoribosyltransferase | 9H-xanthine + 5-phosphoribosyl diphosphate <=> diphosphate(3-) + 5'-xanthylate(2-) | intracellular | 2.4.2.22, 2.4.2.8 | Rcas_0865 | -
GMP:diphosphate 5-phospho-alpha-D-ribosyltransferase | guanine + 5-phosphoribosyl diphosphate <=> diphosphate(3-) + GMP(3-) | intracellular | 2.4.2.22, 2.4.2.7, 2.4.2.8 | Rcas_0865 or Rcas_0332 or MetaCyc_GH89_875_MONOMER | -
Guanosine 5'-monophosphate phosphohydrolase | guanosine + phosphate <=> GMP(3-) + H2O | intracellular | 3.1.3.1, 3.1.3.2, 3.1.3.25, 3.1.3.31, 3.1.3.5, 3.1.3.6, 3.6.1.11 | Rcas_1226 | -
GTP diphosphohydrolase (diphosphate-forming) | H2O + GTP <=> H(+) + diphosphate(3-) + GMP(3-) | intracellular | 3.5.4.25, 3.6.1.19, 3.6.1.55, 3.6.1.8, 3.6.1.9 | Rcas_4061 | -
ATP:sulfate adenylyltransferase | H(+) + ATP + sulfate <=> diphosphate(3-) + adenosine 5'-phosphosulfate | intracellular | 2.7.7.4 | Rcas_4308 or MetaCyc_GH89_4363_MONOMER | -
ATP:adenylylsulfate 3'-phosphotransferase | H(+) + 3'-phosphoadenosine-5'-phosphosulfate + ADP <=> adenosine 5'-phosphosulfate + ATP | intracellular | 2.7.1.25 | MetaCyc_GH89_4363_MONOMER | -
XTP pyrophosphohydrolase | H(+) + diphosphate(3-) + 5'-xanthylate(2-) <=> XTP(3-) + H2O | intracellular | 3.6.1.-, 3.6.1.19 | Rcas_4061 | -
2'-Deoxyinosine-5'-triphosphate pyrophosphohydrolase | dITP + H2O <=> H(+) + diphosphate(3-) + dIMP | intracellular | 3.6.1.-, 3.6.1.19 | Rcas_4061 | -
GTP diphosphate-lyase (cyclizing; 3',5'-cyclic-GMP-forming) | diphosphate(3-) + 3',5'-cyclic GMP(1-) <=> GTP | intracellular | 4.6.1.1, 4.6.1.2 | Rcas_2253 or MetaCyc_GH89_31_MONOMER or MetaCyc_GH89_2760_MONOMER or MetaCyc_GH89_3219_MONOMER | -
1-(5'-Phosphoribosyl)-5-amino-4-imidazolecarboxamide:pyrophosphate phosphoribosyltransferase | 5-phosphoribosyl diphosphate + 5-amino-4-imidazolecarboxyamide <=> diphosphate(3-) + 5-amino-1-(5-phospho-D-ribosyl)imidazole-4-carboxamide(2-) | intracellular | 2.4.2.7 | Rcas_0332 | -
1-(5'-Phosphoribosyl)-5-amino-4-(N-succinocarboxamide)-imidazole AMP-lyase | (2S)-2-[5-amino-1-(5-O-phosphonato-beta-D-ribosyl)imidazole-4-carboxamido]succinate <=> 5-amino-1-(5-phospho-D-ribosyl)imidazole-4-carboxamide(2-) + fumarate(2-) | intracellular | 4.3.2.2 | Rcas_4199 or MetaCyc_GH89_4254_MONOMER | -
guanosine-3',5'-bis(diphosphate) 3'-diphosphohydrolase | H(+) + guanosine 3',5'-bis(diphosphate) + H2O <=> diphosphate(3-) + GDP(2-) | intracellular | 3.1.7.2 | MetaCyc_GH89_1230_MONOMER | -
ATP:GDP phosphotransferase | H(+) + GTP + ADP <=> ATP + GDP(2-) | intracellular | 2.7.4.6, 2.7.4.8 | Rcas_0034 or Rcas_1692 | -
GTP phosphohydrolase | H(+) + H2O + GTP <=> H(+) + GDP(2-) + phosphate | intracellular | 3.6.1.15, 3.6.1.3, 3.6.1.5, 3.6.5.-, 3.6.5.1, 3.6.5.2, 3.6.5.3, 3.6.5.4, 3.6.5.5, 3.6.5.6, 3.6.5.n1 | MetaCyc_GH89_2379_MONOMER | -
Xanthosine 5'-phosphate phosphohydrolase | H2O + 5'-xanthylate(2-) <=> xanthosine + phosphate | intracellular | 3.1.3.5 | Rcas_1226 | -
Xanthosine:orthophosphate ribosyltransferase | 9H-xanthine + alpha-D-ribose 1-phosphate(2-) <=> xanthosine + phosphate | intracellular | 2.4.2.-, 2.4.2.1 | Rcas_1655 | -
Xanthosine ribohydrolase | H2O + xanthosine <=> 9H-xanthine + beta-D-ribose | intracellular | 3.2.2.1 | Rcas_2486 or Rcas_3042 | -
Adenosine ribohydrolase | H2O + adenosine <=> adenine + beta-D-ribose | intracellular | 3.2.2.1, 3.2.2.7, 3.2.2.8 | Rcas_2486 or Rcas_3042 or Rcas_1655 | -
Inosine ribohydrolase | H2O + inosine <=> hypoxanthine + beta-D-ribose | intracellular | 3.2.2.1, 3.2.2.2, 3.2.2.8 | Rcas_2486 or Rcas_3042 | -
Guanosine ribohydrolase | H2O + guanosine <=> guanine + beta-D-ribose | intracellular | 3.2.2.1, 3.2.2.2, 3.2.2.8 | Rcas_2486 or Rcas_3042 | -
guanosine:phosphate alpha-D-ribosyltransferase | guanine + alpha-D-ribose 1-phosphate(2-) <=> guanosine + phosphate | intracellular | 2.4.2.1, 2.4.2.15 | Rcas_1655 | -
inosine:phosphate alpha-D-ribosyltransferase | hypoxanthine + alpha-D-ribose 1-phosphate(2-) <=> inosine + phosphate | intracellular | 2.4.2.1, 2.4.2.15, 2.4.2.44 | Rcas_1655 | -
Adenosine:phosphate alpha-D-ribosyltransferase | adenosine + phosphate <=> adenine + alpha-D-ribose 1-phosphate(2-) | intracellular | 2.4.2.1, 2.4.2.28 | Rcas_1655 or Rcas_2486 or Rcas_3042 | -
ATP:D-ribose-5-phosphate diphosphotransferase | H(+) + AMP + 5-phosphoribosyl diphosphate <=> ATP + D-ribose 5-phosphate | intracellular | 2.7.6.1 | Rcas_0083 or Rcas_0737 or Rcas_3812 or MetaCyc_GH89_85_MONOMER or MetaCyc_GH89_747_MONOMER or MetaCyc_GH89_3858_MONOMER | -
ADP-ribose ribophosphohydrolase | H2O + ADP-D-ribose <=> 2 H(+) + AMP + D-ribose 5-phosphate | intracellular | 3.6.1.-, 3.6.1.13, 3.6.1.21, 3.6.1.53 | Rcas_3049 | -
1-(5-Phosphoribosyl)-5-amino-4-carboxyimidazole:L-aspartate ligase (ADP-forming) | H(+) + (2S)-2-[5-amino-1-(5-O-phosphonato-beta-D-ribosyl)imidazole-4-carboxamido]succinate + ADP + phosphate <=> ATP + L-aspartate(1-) + 5-amino-1-(5-phosphonato-D-ribosyl)imidazole-4-carboxylate | intracellular | 6.3.2.6 | Rcas_1843 or MetaCyc_GH89_1865_MONOMER | -
5-carboxyamino-1-(5-phospho-D-ribosyl)imidazole carboxymutase | 5-amino-1-(5-phosphonato-D-ribosyl)imidazole-4-carboxylate <=> 5-carboxylatoamino-1-(5-O-phosphonato-D-ribosyl)imidazole(3-) | intracellular | 5.4.99.18 | Rcas_2524 | -
ATP:ADP phosphatransferase | ATP + ADP <=> ATP + ADP | intracellular | 2.4.2.12, 2.7.4.6, 3.6.4.10 | Rcas_0034 or Rcas_1692 | -
ATP:AMP phosphotransferase | AMP + ATP <=> 2 ADP | intracellular | 2.7.4.3 | Rcas_3396 or Rcas_4005 or MetaCyc_GH89_3439_MONOMER | -
ATP:adenosine 5'-phosphotransferase | H(+) + AMP + ADP <=> adenosine + ATP | intracellular | 2.7.1.20, 2.7.1.74 | Rcas_0158 or Rcas_1226 | -
Adenosine 5'-monophosphate phosphohydrolase | adenosine + phosphate <=> AMP + H2O | intracellular | 3.1.3.1, 3.1.3.2, 3.1.3.31, 3.1.3.5, 3.1.3.6, 3.6.1.11, 3.6.1.5, 3.6.1.9 | Rcas_1226 or Rcas_0158 | -
ATP:IDP phosphotransferase | H(+) + ATP + IDP <=> ITP(3-) + ADP | intracellular | 2.7.4.6 | Rcas_0034 | -
Allantoin amidohydrolase | H2O + Allantoin <=> H(+) + allantoate | intracellular | 3.5.2.5 | Rcas_3519 | -
guanosine 3'-diphosphate 5'-triphosphate 5'-phosphohydrolase | 2 H(+) + guanosine 3',5'-bis(diphosphate) + phosphate <=> H(+) + guanosine 3'-diphosphate 5'-triphosphate + H2O | intracellular | 3.6.1.11, 3.6.1.40 | Rcas_1192 | -
ATP:GTP 3'-diphosphotransferase | H(+) + AMP + guanosine 3'-diphosphate 5'-triphosphate <=> ATP + GTP | intracellular | 2.7.6.5 | Rcas_1219 or MetaCyc_GH89_1230_MONOMER | -
ATP:dIDP phosphotransferase | dIDP + ATP <=> dITP + ADP | intracellular | 2.7.4.6 | Rcas_0034 | -
ATP phosphohydrolase | H2O + ATP <=> H(+) + ADP + phosphate | intracellular | 3.6.3.6 | MetaCyc_GH89_1222_MONOMER or MetaCyc_GH89_2808_MONOMER or MetaCyc_GH89_726_MONOMER or MetaCyc_GH89_216_MONOMER or MetaCyc_GH89_661_MONOMER or MetaCyc_GH89_930_MONOMER or MetaCyc_GH89_1210_MONOMER or MetaCyc_GH89_1470_MONOMER or MetaCyc_GH89_2038_MONOMER or MetaCyc_GH89_2214_MONOMER or MetaCyc_GH89_2535_MONOMER or MetaCyc_GH89_2946_MONOMER or MetaCyc_GH89_3865_MONOMER or MetaCyc_GH89_4252_MONOMER or MetaCyc_GH89_4409_MONOMER | -
nucleoside-triphosphate:AMP phosphotransferase | H(+) + ribonucleoside diphosphate + ADP <=> AMP + ribonucleoside triphosphate | intracellular | 2.7.4.10 | MetaCyc_GH89_4059_MONOMER | -

Genes: Rcas_1692, Rcas_0034, MetaCyc_GH89_1712_MONOMER, Rcas_0083, Rcas_0737, Rcas_3812, MetaCyc_GH89_85_MONOMER, MetaCyc_GH89_747_MONOMER, MetaCyc_GH89_3858_MONOMER, Rcas_0124, Rcas_3780, MetaCyc_GH89_3826_MONOMER, Rcas_1511, MetaCyc_GH89_1531_MONOMER, Rcas_0551, Rcas_3175, MetaCyc_GH89_558_MONOMER, MetaCyc_GH89_3217_MONOMER, Rcas_3176, Rcas_0522, Rcas_4336, MetaCyc_GH89_3218_MONOMER, Rcas_1844, MetaCyc_GH89_1866_MONOMER, MetaCyc_GH89_4393_MONOMER, Rcas_4199, MetaCyc_GH89_4254_MONOMER, Rcas_1843, MetaCyc_GH89_1865_MONOMER, Rcas_3588, Rcas_2253, MetaCyc_GH89_2278_MONOMER, Rcas_1597, Rcas_1598, Rcas_3999, Rcas_0198, Rcas_0749, Rcas_1512, Rcas_1545, Rcas_2293, Rcas_3192, Rcas_3933, Rcas_4275, MetaCyc_GH89_35_MONOMER, Rcas_3396, Rcas_4005, MetaCyc_GH89_3439_MONOMER, Rcas_0444, MetaCyc_GH89_451_MONOMER, Rcas_1226, Rcas_0158, Rcas_0332, MetaCyc_GH89_338_MONOMER, Rcas_2430, MetaCyc_GH89_2455_MONOMER, MetaCyc_GH89_3409_MONOMER, Rcas_1655, Rcas_2486, Rcas_3042, Rcas_0207, MetaCyc_GH89_212_MONOMER, Rcas_1739, MetaCyc_GH89_1761_MONOMER, MetaCyc_GH89_1503_MONOMER, Rcas_0865, MetaCyc_GH89_875_MONOMER, Rcas_4286, MetaCyc_GH89_4341_MONOMER, Rcas_3519, Rcas_1192, Rcas_1219, MetaCyc_GH89_1230_MONOMER, Rcas_4308, MetaCyc_GH89_4363_MONOMER, Rcas_1795, Rcas_3277, MetaCyc_GH89_1817_MONOMER, MetaCyc_GH89_3319_MONOMER, Rcas_4061, Rcas_0255, Rcas_3049, MetaCyc_GH89_31_MONOMER, MetaCyc_GH89_2760_MONOMER, MetaCyc_GH89_3219_MONOMER, Rcas_2525, MetaCyc_GH89_2551_MONOMER, Rcas_2524, MetaCyc_GH89_2550_MONOMER, MetaCyc_GH89_1222_MONOMER, MetaCyc_GH89_2808_MONOMER, MetaCyc_GH89_726_MONOMER, MetaCyc_GH89_216_MONOMER, MetaCyc_GH89_661_MONOMER, MetaCyc_GH89_930_MONOMER, MetaCyc_GH89_1210_MONOMER, MetaCyc_GH89_1470_MONOMER, MetaCyc_GH89_2038_MONOMER, MetaCyc_GH89_2214_MONOMER, MetaCyc_GH89_2535_MONOMER, MetaCyc_GH89_2946_MONOMER, MetaCyc_GH89_3865_MONOMER, MetaCyc_GH89_4252_MONOMER, MetaCyc_GH89_4409_MONOMER, MetaCyc_GH89_2379_MONOMER, MetaCyc_GH89_4059_MONOMER